2-Oxocarboxylic acid metabolism - Thermaerobacter sp. FW80
KEGG pathway thef01210
Organism: Thermaerobacter sp. FW80 (Prokaryotes > Bacteria > Clostridia > Thermaerobacter)
Derived from the reference map by orthology, which does not show that the pathway is active here.
Class: Pathway map

2-Oxocarboxylic acids, also called 2-oxo acids and alpha-keto acids, are the most elementary set of metabolites that includes pyruvate (2-oxopropanoate), 2-oxobutanoate, oxaloacetate (2-oxosuccinate) and 2-oxoglutarate. This diagram illustrates the architecture of chain extension and modification reaction modules for 2-oxocarboxylic acids. The chain extension module RM001 is a tricarboxylic pathway where acetyl-CoA derived carbon is used to extend the chain length by one. The chain modification modules RM002 (including RM032) and RM033, together with a reductive amination step (RC00006 or RC00036), generate basic and branched-chain amino acids, respectively. The modification module RM030 is used in the biosynthesis of glucosinolates, a class of plant secondary metabolites, for conversion to oxime followed by addition of thio-glucose moiety. Furthermore, the chain extension from 2-oxoadipate to 2-oxosuberate is followed by coenzyme B biosynthesis in methonogenic archaea.

## Citrate cycle, first carbon oxidation, oxaloacetate => 2-oxoglutarate (module M00010, complete in this genome)
1. Oxaloacetate + Acetyl-CoA => Citrate. Citrate + CoA <=> Acetyl-CoA + H2O + Oxaloacetate (R00351, EC 2.3.3.1, 2.3.3.5). Catalysed by citrate synthase: mmgD (E1B22_01455), E1B22_10170.
2. Citrate => Isocitrate. Citrate <=> cis-Aconitate + H2O (R01325, EC 4.2.1.3). Catalysed by aconitate hydratase: E1B22_11940. Then: Isocitrate <=> cis-Aconitate + H2O (R01900, EC 4.2.1.3). Catalysed by aconitate hydratase: E1B22_11940. Alternatively: Citrate <=> Isocitrate (R01324, EC 4.2.1.3). Catalysed by aconitate hydratase: E1B22_11940.
3. Isocitrate => 2-Oxoglutarate. Isocitrate + NADP+ <=> Oxalosuccinate + NADPH + H+ (R01899, EC 1.1.1.42). Catalysed by isocitrate dehydrogenase: E1B22_11935. Then: Oxalosuccinate <=> 2-Oxoglutarate + CO2 (R00268, EC 1.1.1.42). Catalysed by isocitrate dehydrogenase: E1B22_11935. Alternatively: Isocitrate + NADP+ <=> 2-Oxoglutarate + CO2 + NADPH + H+ (R00267, EC 1.1.1.42). Catalysed by isocitrate dehydrogenase: E1B22_11935.

## Leucine biosynthesis, 2-oxoisovalerate => 2-oxoisocaproate (module M00432, complete in this genome)
1. 3-Methyl-2-oxobutanoic acid + Acetyl-CoA => alpha-Isopropylmalate. alpha-Isopropylmalate + CoA <=> Acetyl-CoA + 3-Methyl-2-oxobutanoic acid + H2O (R01213, EC 2.3.3.13). Catalysed by 2-isopropylmalate synthase: E1B22_00420.
2. alpha-Isopropylmalate => (2R,3S)-3-Isopropylmalate. alpha-Isopropylmalate <=> 2-Isopropylmaleate + H2O (R03968, EC 4.2.1.33). Catalysed by 3-isopropylmalate/(R)-2-methylmalate dehydratase large subunit: leuC (E1B22_00425), E1B22_01020; 3-isopropylmalate/(R)-2-methylmalate dehydratase small subunit: leuD (E1B22_00430), E1B22_01015. Then: (2R,3S)-3-Isopropylmalate <=> 2-Isopropylmaleate + H2O (R04001, EC 4.2.1.33). Catalysed by 3-isopropylmalate/(R)-2-methylmalate dehydratase large subunit: leuC, E1B22_01020; 3-isopropylmalate/(R)-2-methylmalate dehydratase small subunit: leuD, E1B22_01015.
3. (2R,3S)-3-Isopropylmalate => 4-Methyl-2-oxopentanoate. (2R,3S)-3-Isopropylmalate + NAD+ <=> (2S)-2-Isopropyl-3-oxosuccinate + NADH + H+ (R04426, EC 1.1.1.85). Catalysed by 3-isopropylmalate dehydrogenase: leuB (E1B22_00435). Then: 4-Methyl-2-oxopentanoate + CO2 <=> (2S)-2-Isopropyl-3-oxosuccinate (R01652). Non-enzymatic.

## Ornithine biosynthesis, glutamate => ornithine (module M00028, partly present)
1. L-Glutamate => N-Acetyl-L-glutamate. Acetyl-CoA + L-Glutamate <=> CoA + N-Acetyl-L-glutamate (R00259, EC 2.3.1.1). Catalysed by glutamate N-acetyltransferase / amino-acid N-acetyltransferase: E1B22_06295.
2. N-Acetyl-L-glutamate => N-Acetyl-L-glutamate 5-phosphate. ATP + N-Acetyl-L-glutamate <=> ADP + N-Acetyl-L-glutamate 5-phosphate (R02649, EC 2.7.2.8). Catalysed by acetylglutamate kinase: argB (E1B22_06300).
3. N-Acetyl-L-glutamate 5-phosphate => N-Acetyl-L-glutamate 5-semialdehyde. N-Acetyl-L-glutamate 5-semialdehyde + Orthophosphate + NADP+ <=> N-Acetyl-L-glutamate 5-phosphate + NADPH + H+ (R03443, EC 1.2.1.38). Catalysed by N-acetyl-gamma-glutamyl-phosphate reductase: E1B22_06290.
4. N-Acetyl-L-glutamate 5-semialdehyde => N-Acetylornithine. Reaction R02283. No gene is listed for this step.
5. N-Acetylornithine => L-Ornithine. N-Acetylornithine + L-Glutamate <=> L-Ornithine + N-Acetyl-L-glutamate (R02282, EC 2.3.1.35). Catalysed by glutamate N-acetyltransferase / amino-acid N-acetyltransferase: E1B22_06295.

## Isoleucine biosynthesis, pyruvate => 2-oxobutanoate (module M00535, partly present)
1. Pyruvate => (R)-2-Methylmalate. Reaction R07399. No gene is listed for this step.
2. (R)-2-Methylmalate => 2-Methylmaleate. (R)-2-Methylmalate <=> 2-Methylmaleate + H2O (R03896, EC 4.2.1.35). Catalysed by 3-isopropylmalate/(R)-2-methylmalate dehydratase large subunit: leuC, E1B22_01020; 3-isopropylmalate/(R)-2-methylmalate dehydratase small subunit: leuD, E1B22_01015.
3. 2-Methylmaleate => D-erythro-3-Methylmalate. 2-Methylmaleate + H2O <=> D-erythro-3-Methylmalate (R03898, EC 4.2.1.35). Catalysed by 3-isopropylmalate/(R)-2-methylmalate dehydratase large subunit: leuC, E1B22_01020; 3-isopropylmalate/(R)-2-methylmalate dehydratase small subunit: leuD, E1B22_01015.
4. D-erythro-3-Methylmalate => 2-Oxobutanoate. 2-Oxobutanoate + CO2 + NADH + H+ <=> D-erythro-3-Methylmalate + NAD+ (R00994, EC 1.1.1.85). Catalysed by 3-isopropylmalate dehydrogenase: leuB.

## Further reactions
Pyruvate => (S)-2-Acetolactate. (S)-2-Acetolactate + CO2 <=> 2 Pyruvate (R00226, EC 2.2.1.6). Catalysed by acetolactate synthase I/II/III large subunit: ilvB (E1B22_00445); acetolactate synthase I/III small subunit: ilvN (E1B22_00410).
(R)-2,3-Dihydroxy-3-methylbutanoate => 3-Methyl-2-oxobutanoic acid. (R)-2,3-Dihydroxy-3-methylbutanoate <=> 3-Methyl-2-oxobutanoic acid + H2O (R04441, EC 4.2.1.9). Catalysed by dihydroxy-acid dehydratase: ilvD (E1B22_00440).
2-Oxobutanoate => (S)-2-Aceto-2-hydroxybutanoate. Pyruvate + 2-Oxobutanoate <=> (S)-2-Aceto-2-hydroxybutanoate + CO2 (R08648, EC 2.2.1.6). Catalysed by acetolactate synthase I/II/III large subunit: ilvB; acetolactate synthase I/III small subunit: ilvN.
(R)-2,3-Dihydroxy-3-methylpentanoate => (S)-3-Methyl-2-oxopentanoic acid. (R)-2,3-Dihydroxy-3-methylpentanoate <=> (S)-3-Methyl-2-oxopentanoic acid + H2O (R05070, EC 4.2.1.9). Catalysed by dihydroxy-acid dehydratase: ilvD.
L-Aspartate => 4-Phospho-L-aspartate. ATP + L-Aspartate <=> ADP + 4-Phospho-L-aspartate (R00480, EC 2.7.2.4). Catalysed by aspartate kinase: E1B22_05550, dapG (E1B22_08845).
4-Phospho-L-aspartate => L-Aspartate 4-semialdehyde. L-Aspartate 4-semialdehyde + Orthophosphate + NADP+ <=> 4-Phospho-L-aspartate + NADPH + H+ (R02291, EC 1.2.1.11). Catalysed by aspartate-semialdehyde dehydrogenase: E1B22_08840.
Links 2-Oxoglutarate + L-Phenylalanine and L-Glutamate + Phenylpyruvate. L-Phenylalanine + 2-Oxoglutarate <=> Phenylpyruvate + L-Glutamate (R00694, EC 2.6.1.1). Catalysed by aspartate aminotransferase: E1B22_05355.
Links 2-Oxoglutarate + L-Tyrosine and L-Glutamate + 3-(4-Hydroxyphenyl)pyruvate. L-Tyrosine + 2-Oxoglutarate <=> 3-(4-Hydroxyphenyl)pyruvate + L-Glutamate (R00734, EC 2.6.1.1). Catalysed by aspartate aminotransferase: E1B22_05355.
2-Oxoglutarate => Succinyl-CoA. 2 Reduced ferredoxin + Succinyl-CoA + CO2 + 2 H+ <=> 2 Oxidized ferredoxin + 2-Oxoglutarate + CoA (R01197, EC 1.2.7.11, 1.2.7.3). Catalysed by 2-oxoglutarate/2-oxoacid ferredoxin oxidoreductase subunit alpha: E1B22_10435, E1B22_10815, E1B22_11035; 2-oxoglutarate/2-oxoacid ferredoxin oxidoreductase subunit beta: E1B22_10440, E1B22_10810, E1B22_11040.
2-Oxoglutarate => Succinyl-CoA. 2-Oxoglutarate + CoA + NAD+ <=> Succinyl-CoA + CO2 + NADH + H+ (R08549, EC 1.2.1.105). Catalysed by dihydrolipoyl dehydrogenase: E1B22_00500, lpdA (E1B22_11865).
2-Oxoadipate => Glutaryl-CoA. 2-Oxoadipate + CoA + NAD+ <=> Glutaryl-CoA + CO2 + NADH + H+ (R01933, EC 1.2.1.-). Catalysed by dihydrolipoyl dehydrogenase: E1B22_00500, lpdA.
Pyruvate => Acetyl-CoA. Pyruvate + CoA + NAD+ <=> Acetyl-CoA + CO2 + NADH + H+ (R00209, EC 1.2.1.104). Catalysed by pyruvate dehydrogenase E1 component subunit beta: E1B22_11875; dihydrolipoyl dehydrogenase: E1B22_00500, lpdA; pyruvate dehydrogenase E2 component (dihydrolipoyllysine-residue acetyltransferase): E1B22_00510, E1B22_11870.
Pyruvate => Acetyl-CoA. 2 Reduced ferredoxin + Acetyl-CoA + CO2 + 2 H+ <=> 2 Oxidized ferredoxin + Pyruvate + CoA (R01196, EC 1.2.7.11). Catalysed by 2-oxoglutarate/2-oxoacid ferredoxin oxidoreductase subunit alpha: E1B22_10435, E1B22_10815, E1B22_11035; 2-oxoglutarate/2-oxoacid ferredoxin oxidoreductase subunit beta: E1B22_10440, E1B22_10810, E1B22_11040.
3-Methyl-2-oxobutanoic acid => 2-Methylpropanoyl-CoA. 3-Methyl-2-oxobutanoic acid + CoA + NAD+ <=> 2-Methylpropanoyl-CoA + CO2 + NADH + H+ (R01210, EC 1.2.1.25). Catalysed by dihydrolipoyl dehydrogenase: E1B22_00500, lpdA.
(S)-3-Methyl-2-oxopentanoic acid => (S)-2-Methylbutanoyl-CoA. (S)-3-Methyl-2-oxopentanoic acid + CoA + NAD+ <=> (S)-2-Methylbutanoyl-CoA + CO2 + NADH + H+ (R03171, EC 1.2.1.25). Catalysed by dihydrolipoyl dehydrogenase: E1B22_00500, lpdA.
Oxaloacetate <=> L-Aspartate. L-Aspartate + 2-Oxoglutarate <=> Oxaloacetate + L-Glutamate (R00355, EC 2.6.1.1). Catalysed by aspartate aminotransferase: E1B22_05355.
alpha-Isopropylmalate => (2R,3S)-3-Isopropylmalate. (2R,3S)-3-Isopropylmalate <=> alpha-Isopropylmalate (R10170, EC 4.2.1.33). Catalysed by 3-isopropylmalate/(R)-2-methylmalate dehydratase large subunit: leuC, E1B22_01020; 3-isopropylmalate/(R)-2-methylmalate dehydratase small subunit: leuD, E1B22_01015.
(2R,3S)-3-Isopropylmalate => 4-Methyl-2-oxopentanoate. (2R,3S)-3-Isopropylmalate + NAD+ <=> 4-Methyl-2-oxopentanoate + CO2 + NADH + H+ (R10052, EC 1.1.1.85). Catalysed by 3-isopropylmalate dehydrogenase: leuB.
4-Methyl-2-oxopentanoate => 3-Methylbutanoyl-CoA. 4-Methyl-2-oxopentanoate + CoA + NAD+ <=> 3-Methylbutanoyl-CoA + CO2 + NADH + H+ (R01651, EC 1.2.1.25). Catalysed by dihydrolipoyl dehydrogenase: E1B22_00500, lpdA.
2-(2'-Methylthio)ethylmalic acid <=> 3-(2'-Methylthio)ethylmalic acid (R08620, EC 4.2.1.170). Catalysed by 3-isopropylmalate/(R)-2-methylmalate dehydratase large subunit: leuC, E1B22_01020.
2-(3'-Methylthio)propylmalic acid <=> 3-(3'-Methylthio)propylmalic acid (R08624, EC 4.2.1.170). Catalysed by 3-isopropylmalate/(R)-2-methylmalate dehydratase large subunit: leuC, E1B22_01020.
2-(4'-Methylthio)butylmalic acid <=> 3-(4'-Methylthio)butylmalic acid (R08628, EC 4.2.1.170). Catalysed by 3-isopropylmalate/(R)-2-methylmalate dehydratase large subunit: leuC, E1B22_01020.
2-(5'-Methylthio)pentylmalic acid <=> 3-(5'-Methylthio)pentylmalic acid (R08634, EC 4.2.1.170). Catalysed by 3-isopropylmalate/(R)-2-methylmalate dehydratase large subunit: leuC, E1B22_01020.
2-(6'-Methylthio)hexylmalic acid <=> 3-(6'-Methylthio)hexylmalic acid (R08641, EC 4.2.1.170). Catalysed by 3-isopropylmalate/(R)-2-methylmalate dehydratase large subunit: leuC, E1B22_01020.
2-(7'-Methylthio)heptylmalic acid <=> 3-(7'-Methylthio)heptylmalic acid (R08645, EC 4.2.1.170). Catalysed by 3-isopropylmalate/(R)-2-methylmalate dehydratase large subunit: leuC, E1B22_01020.

## Modules complete in this genome
Citrate cycle, first carbon oxidation, oxaloacetate => 2-oxoglutarate (M00010)
Citrate cycle, second carbon oxidation, 2-oxoglutarate => oxaloacetate (M00011)
Leucine biosynthesis, 2-oxoisovalerate => 2-oxoisocaproate (M00432)
